Sterol Biosynthesis in an organism or community that the file does not name
Subsystem of SRR9206191.asm1 (Gibbons-Lab/2021_microbiome_course_data), a genome-scale metabolic model of an organism or community that the file does not name. It holds 4 reactions and 1 gene.
The model file names no subsystems; reactions are grouped by the subsystem or pathway that their identifiers have in BiGG, VMH, KEGG or MetaCyc, so a group may be only a fragment of its pathway.

1. Hydroxymethylglutaryl CoA reductase, EC 1.1.1.34
   CoA + R Mevalonate + 2 NADP+ ⇌ 2 H+ + Hydroxymethylglutaryl CoA + 2 NADPH  (cytosol)

2. Mevalonate kinase  atp, EC 2.7.1.36
   ATP + R Mevalonate → R 5 Phosphomevalonate + ADP + H+  (cytosol)
   Genes: k141_53_12

3. Phosphomevalonate kinase, EC 2.7.4.2
   R 5 Phosphomevalonate + ATP → R 5 Diphosphomevalonate + ADP  (cytosol)

4. Diphosphomevalonate decarboxylase, EC 4.1.1.33
   R 5 Diphosphomevalonate + ATP → ADP + CO2 + Isopentenyl diphosphate + Phosphate  (cytosol)